A KEGG organism pathway
Organism: Enterobacteriaceae bacterium FGI 57 (Prokaryotes > Bacteria > Enterobacteria > unclassified Enterobacteriaceae)
Projected from a reference pathway through KEGG orthologs, so not all of it need apply to this organism.

[Genes]
* D782_0799: 5-formyltetrahydrofolate cyclo-ligase [K01934; EC 6.3.3.2]
* D782_3820: dihydrofolate reductase [K00287; EC 1.5.1.3]
* D782_1125: glycine/serine hydroxymethyltransferase [K00600; EC 2.1.2.1]
* D782_0894: thymidylate synthase [K00560; EC 2.1.1.45]
* D782_3495: homocysteine/selenocysteine methylase (S-methylmethionine-dependent) [K00547; EC 2.1.1.10]
* D782_4255: methionine synthase (B12-dependent) [K00548; EC 2.1.1.13]

This pathway is Folate transport and metabolism - Enterobacteriaceae bacterium FGI 57.
KEGG pathway ebf04981
Class: Organismal Systems > Digestive system
